AGORA 1.03 Helicobacter pullorum MIT 98-5489: Vitamin B2 metabolism
Organism: Helicobacter pullorum MIT 98-5489
11 reactions and 8 genes.

reaction | equation | compartment | EC | gene rule | PMID
DB4PS: 3,4-Dihydroxy-2-butanone-4-phosphate synthase | D-ribulose 5-phosphate(2-) → 3,4-dihydroxy-2-butanone 4-phosphate + Formate + H+ | cytosol | 4.1.99.12 | (537972.5.peg.1556 and 537972.5.peg.833) or 537972.5.peg.833 | -
RBFSa: riboflavin synthase | 4-(1-D-Ribitylamino)-5-aminouracil + 3,4-dihydroxy-2-butanone 4-phosphate → 6,7-Dimethyl-8-(1-D-ribityl)lumazine + 2 H2O + phosphate | cytosol | 2.5.1.78, 2.5.1.9 | 537972.5.peg.1211 | -
RBFSb: riboflavin synthase | 2 6,7-Dimethyl-8-(1-D-ribityl)lumazine → 4-(1-D-Ribitylamino)-5-aminouracil + Riboflavin | cytosol | 2.5.1.9 | 537972.5.peg.1494 | -
RBFK: Riboflavin Kinase | ATP + Riboflavin → ADP + FMN + H+ | cytosol | 2.7.1.26 | 537972.5.peg.156 | -
FMNAT: FMN Adenylyltransferase | ATP + FMN + H+ → FAD + Diphosphate | cytosol | 2.7.7.2 | 537972.5.peg.156 | -
FERO: Ferroxidase | 4 Fe2+ + 4 H+ + O2 → 4 Fe3+ + 2 H2O | cytosol | 1.16.3.1 | 537972.5.peg.1118 | -
GTPCII: GTP cyclohydrolase II | GTP + 3 H2O → 2,5-Diamino-6-hydroxy-4-(5-phosphoribosylamino)-pyrimidine + Formate + 2 H+ + Diphosphate | cytosol | - | 537972.5.peg.1556 or 537972.5.peg.833 | -
DHPPDA: diaminohydroxyphosphoribosylaminopyrimidine deaminase | 2,5-Diamino-6-hydroxy-4-(5-phosphoribosylamino)-pyrimidine + H2O + H+ → 5-Amino-6-(5-phosphoribosylamino)uracil + Ammonium | cytosol | - | 537972.5.peg.1525 | -
APRAUR: 5-amino-6-(5-phosphoribosylamino)uracil reductase | 5-Amino-6-(5-phosphoribosylamino)uracil + H+ + NADPH → 5-Amino-6-(5-phosphoribitylamino)uracil + NADP+ | cytosol | 1.1.1.193 | 537972.5.peg.1525 | -
PMDPHT: pyrimidine phosphatase | 5-Amino-6-(5-phosphoribitylamino)uracil + H2O → 4-(1-D-Ribitylamino)-5-aminouracil + phosphate | cytosol | 3.1.3.-, 3.1.3.104 | - | -
GTPDPK: GTP diphosphokinase | ATP + GTP → AMP + Guanosine 3-diphosphate 5-triphosphate + H+ | cytosol | 2.7.6.5 | 537972.5.peg.1548 | -

Genes: 537972.5.peg.1525, 537972.5.peg.1556, 537972.5.peg.833, 537972.5.peg.1118, 537972.5.peg.156, 537972.5.peg.1548, 537972.5.peg.1211, 537972.5.peg.1494